AGORA2 Escherichia coli P0298942 12: Starch and sucrose metabolism
Organism: Escherichia coli P0298942 12
20 reactions and 15 genes.

- Maltose + maltotriose -> D-glucose + Maltotetraose in the cytosol. Amylomaltase (maltotriose) (EC 2.4.1.25), encoded by ECP029894212_RS06860. MetaNetX MNXR94163.
- Maltose + phosphate <-> beta D-Glucose 1-phosphate + D-glucose in the cytosol. Maltose phosphorylase (EC 2.4.1.8), encoded by ECP029894212_RS16900 and ECP029894212_RS16900. MetaNetX MNXR93724.
- phosphate + Trehalose <-> beta D-Glucose 1-phosphate + D-glucose in the cytosol. alpha,alpha-Trehalose:orthophosphate beta-D-glucosyltransferase (EC 2.4.1.64), encoded by ECP029894212_RS16900 and ECP029894212_RS16900. MetaNetX MNXR93767.
- Maltose + Maltotetraose -> D-glucose + maltopentaose in the cytosol. Amylomaltase (maltotetraose) (EC 2.4.1.25), encoded by ECP029894212_RS06860. MetaNetX MNXR94164.
- Maltose + maltopentaose -> D-glucose + Maltohexaose in the cytosol. Amylomaltase (maltopentaose) (EC 2.4.1.25), encoded by ECP029894212_RS06860. MetaNetX MNXR94165.
- Maltose + Maltohexaose -> D-glucose + maltoheptaose in the cytosol. Amylomaltase (maltohexaose) (EC 2.4.1.25), encoded by ECP029894212_RS06860. MetaNetX MNXR94166.
- maltoheptaose + phosphate <-> D-Glucose 1-phosphate + Maltohexaose in the cytosol. Maltodextrin phosphorylase (maltoheptaose) (EC 2.4.1.1), encoded by ECP029894212_RS06855. MetaNetX MNXR39736.
- maltopentaose + phosphate <-> D-Glucose 1-phosphate + Maltotetraose in the cytosol. Maltodextrin phosphorylase (maltopentaose) (EC 2.4.1.1), encoded by ECP029894212_RS06855. MetaNetX MNXR83380.
- Maltohexaose + phosphate <-> D-Glucose 1-phosphate + maltopentaose in the cytosol. Maltodextrin phosphorylase (maltohexaose) (EC 2.4.1.1), encoded by ECP029894212_RS06855. MetaNetX MNXR39735.
- cellobiose + H2O <-> 2 beta D-glucose in the cytosol. 1,4-beta-D-Glucan glucohydrolase, reversible (EC 3.2.1.21), encoded by ECP029894212_RS13125. MetaNetX MNXR14507.
- ADP alpha-D-glucoside(2-) -> ADP + Glycogen + H+ in the cytosol. glycogen synthase (ADPGlc) (EC 2.4.1.21), encoded by ECP029894212_RS06790. MetaNetX MNXR80378.
- Glycogen + phosphate -> D-Glucose 1-phosphate in the cytosol. glycogen phosphorylase, encoded by ECP029894212_RS06855 or ECP029894212_RS06795. MetaNetX MNXR93939.
- H2O + Maltose -> 2 D-glucose in the cytosol. Alpha-Glucosidase (EC 3.2.1.20), encoded by ECP029894212_RS21685. KEGG R00028; MetaNetX MNXR101350.
- H2O + Maltose 6-phosphate -> D-Glucose 6-phosphate + D-glucose in the cytosol. maltose-6-phosphate hydrolase (EC 3.2.1.122), encoded by ECP029894212_RS05455. MetaNetX MNXR93691.
- D-Glucose 6-phosphate + UDPglucose -> H+ + alpha,alpha-Trehalose 6-phosphate + UDP in the cytosol. alpha,alpha-trehalose-phosphate synthase (UDP-forming) (EC 2.4.1.15), encoded by ECP029894212_RS14470. MetaNetX MNXR69996.
- H2O + alpha,alpha-Trehalose 6-phosphate -> D-Glucose 6-phosphate + D-glucose in the cytosol. trehalose-6-phosphate hydrolase (EC 3.2.1.93), encoded by ECP029894212_RS02440. MetaNetX MNXR93690.
- H2O + alpha,alpha-Trehalose 6-phosphate -> phosphate + Trehalose in the cytosol. trehalose-phosphatase (EC 3.1.3.12), encoded by ECP029894212_RS14465. MetaNetX MNXR5121.
- H2O + Trehalose -> 2 D-glucose in the cytosol. Alpha, Alpha-Trehalase (EC 3.2.1.28), encoded by ECP029894212_RS17790 or ECP029894212_RS06370. KEGG R06103; MetaNetX MNXR95163.
- Acetyl-CoA + Maltose <-> Acetyl-maltose + CoA in the cytosol. maltose O-acetyltransferase (EC 2.3.1.79), encoded by ECP029894212_RS21400. MetaNetX MNXR3392.
- H2O + UDPglucose -> D-Glucose 1-phosphate + 2 H+ + UMP in the cytosol. UDPglucose Pyrophosphohydrolase (EC 3.6.1.45, 3.6.1.8, 3.6.1.9), encoded by ECP029894212_RS21295. KEGG R00287; MetaNetX MNXR105070.

Genes: ECP029894212_RS06860, ECP029894212_RS13125, ECP029894212_RS06855, ECP029894212_RS06795, ECP029894212_RS06790, ECP029894212_RS21685, ECP029894212_RS05455, ECP029894212_RS21400, ECP029894212_RS16900, ECP029894212_RS02440, ECP029894212_RS14465, ECP029894212_RS14470, ECP029894212_RS17790, ECP029894212_RS06370, ECP029894212_RS21295